A KEGG organism pathway
Organism: Erythrobacter sp. BLCC-B19 (Prokaryotes > Bacteria > Alphaproteobacteria > Erythrobacter)
Derived from the reference map by orthology, which does not show that the pathway is active here.
Only part of this genome's gene assignments is listed here. (part 1 of 2)

[Reaction sequence 1 (genes listed for only part of it)]
1) Pyruvate <=> (S)-2-Acetolactate. (S)-2-Acetolactate + CO2 <=> 2 Pyruvate (R00226, EC 2.2.1.6). Catalysed by acetolactate synthase I/II/III large subunit: ilvB (PS060_13400), PS060_15945, PS060_16525; acetolactate synthase I/III small subunit: ilvN (PS060_13395).
2) (S)-2-Acetolactate <=> 3-Hydroxy-3-methyl-2-oxobutanoic acid (R05071, EC 1.1.1.86). Catalysed by ketol-acid reductoisomerase: ilvC (PS060_13390).
3) 3-Hydroxy-3-methyl-2-oxobutanoic acid <=> (R)-2,3-Dihydroxy-3-methylbutanoate. (R)-2,3-Dihydroxy-3-methylbutanoate + NADP+ <=> 3-Hydroxy-3-methyl-2-oxobutanoic acid + NADPH + H+ (R04440, EC 1.1.1.86). Catalysed by ketol-acid reductoisomerase: ilvC.
* Alternative to steps 2-3: (S)-2-Acetolactate => (R)-2,3-Dihydroxy-3-methylbutanoate. (R)-2,3-Dihydroxy-3-methylbutanoate + NADP+ <=> (S)-2-Acetolactate + NADPH + H+ (R04439, EC 1.1.1.86). Catalysed by ketol-acid reductoisomerase: ilvC.
4) (R)-2,3-Dihydroxy-3-methylbutanoate <=> 3-Methyl-2-oxobutanoic acid. (R)-2,3-Dihydroxy-3-methylbutanoate <=> 3-Methyl-2-oxobutanoic acid + H2O (R04441, EC 4.2.1.9). Catalysed by dihydroxy-acid dehydratase: ilvD (PS060_13235).
5) 3-Methyl-2-oxobutanoic acid <=> L-Valine. Reaction R01214.
6) New starting compound: 2-Oxobutanoate <=> (S)-2-Aceto-2-hydroxybutanoate. Pyruvate + 2-Oxobutanoate <=> (S)-2-Aceto-2-hydroxybutanoate + CO2 (R08648, EC 2.2.1.6). Catalysed by acetolactate synthase I/II/III large subunit: ilvB, PS060_15945, PS060_16525; acetolactate synthase I/III small subunit: ilvN.
7) (S)-2-Aceto-2-hydroxybutanoate <=> (R)-3-Hydroxy-3-methyl-2-oxopentanoate (R05069, EC 1.1.1.86). Catalysed by ketol-acid reductoisomerase: ilvC.
8) (R)-3-Hydroxy-3-methyl-2-oxopentanoate <=> (R)-2,3-Dihydroxy-3-methylpentanoate. (R)-2,3-Dihydroxy-3-methylpentanoate + NADP+ <=> (R)-3-Hydroxy-3-methyl-2-oxopentanoate + NADPH + H+ (R05068, EC 1.1.1.86). Catalysed by ketol-acid reductoisomerase: ilvC.
9) (R)-2,3-Dihydroxy-3-methylpentanoate <=> (S)-3-Methyl-2-oxopentanoic acid. (R)-2,3-Dihydroxy-3-methylpentanoate <=> (S)-3-Methyl-2-oxopentanoic acid + H2O (R05070, EC 4.2.1.9). Catalysed by dihydroxy-acid dehydratase: ilvD.
10) (S)-3-Methyl-2-oxopentanoic acid <=> L-Isoleucine. Reaction R02199.

[Reaction sequence 2 (genes listed for only part of it)]
1) 5-Phospho-alpha-D-ribose 1-diphosphate <=> 1-(5-Phospho-D-ribosyl)-ATP. 1-(5-Phospho-D-ribosyl)-ATP + Diphosphate <=> ATP + 5-Phospho-alpha-D-ribose 1-diphosphate (R01071, EC 2.4.2.17). Catalysed by ATP phosphoribosyltransferase: hisG (PS060_11060).
2) 1-(5-Phospho-D-ribosyl)-ATP <=> Phosphoribosyl-AMP. Reaction R04035.
3) Phosphoribosyl-AMP <=> 5-(5-Phospho-D-ribosylaminoformimino)-1-(5-phosphoribosyl)-imidazole-4-carboxamide. Phosphoribosyl-AMP + H2O <=> 5-(5-Phospho-D-ribosylaminoformimino)-1-(5-phosphoribosyl)-imidazole-4-carboxamide (R04037, EC 3.5.4.19). Catalysed by phosphoribosyl-AMP cyclohydrolase: hisI (PS060_13785).
4) 5-(5-Phospho-D-ribosylaminoformimino)-1-(5-phosphoribosyl)-imidazole-4-carboxamide <=> N-(5'-Phospho-D-1'-ribulosylformimino)-5-amino-1-(5''-phospho-D-ribosyl)-4-imidazolecarboxamide (R04640, EC 5.3.1.16). Catalysed by phosphoribosylformimino-5-aminoimidazole carboxamide ribotide isomerase: hisA (PS060_09175).
5) N-(5'-Phospho-D-1'-ribulosylformimino)-5-amino-1-(5''-phospho-D-ribosyl)-4-imidazolecarboxamide <=> D-erythro-1-(Imidazol-4-yl)glycerol 3-phosphate. N-(5'-Phospho-D-1'-ribulosylformimino)-5-amino-1-(5''-phospho-D-ribosyl)-4-imidazolecarboxamide + L-Glutamine <=> D-erythro-1-(Imidazol-4-yl)glycerol 3-phosphate + 1-(5'-Phosphoribosyl)-5-amino-4-imidazolecarboxamide + L-Glutamate (R04558, EC 4.3.2.10). Catalysed by imidazole glycerol-phosphate synthase subunit HisF: hisF (PS060_09185); imidazole glycerol-phosphate synthase subunit HisH: hisH (PS060_09170).
6) D-erythro-1-(Imidazol-4-yl)glycerol 3-phosphate <=> 3-(Imidazol-4-yl)-2-oxopropyl phosphate. D-erythro-1-(Imidazol-4-yl)glycerol 3-phosphate <=> 3-(Imidazol-4-yl)-2-oxopropyl phosphate + H2O (R03457, EC 4.2.1.19). Catalysed by imidazoleglycerol-phosphate dehydratase: hisB (PS060_09165).
7) 3-(Imidazol-4-yl)-2-oxopropyl phosphate <=> L-Histidinol phosphate. Reaction R03243.
8) L-Histidinol phosphate <=> L-Histidinol. L-Histidinol phosphate + H2O <=> L-Histidinol + Orthophosphate (R03013, EC 3.1.3.15). Catalysed by histidinol-phosphatase: hisN (PS060_10205).
9) L-Histidinol <=> L-Histidinal. L-Histidinol + NAD+ <=> L-Histidinal + NADH + H+ (R03012, EC 1.1.1.23). Catalysed by histidinol dehydrogenase: hisD (PS060_11055).
10) L-Histidinal <=> L-Histidine. L-Histidinal + H2O + NAD+ <=> L-Histidine + NADH + H+ (R01163, EC 1.1.1.23). Catalysed by histidinol dehydrogenase: hisD.

[Reaction sequence 3]
1) Acetyl-CoA + Oxaloacetate <=> Citrate. Citrate + CoA <=> Acetyl-CoA + H2O + Oxaloacetate (R00351, EC 2.3.3.1). Catalysed by citrate synthase: PS060_03835, PS060_14360.
2) Citrate <=> cis-Aconitate. Citrate <=> cis-Aconitate + H2O (R01325, EC 4.2.1.3). Catalysed by aconitate hydratase A / 2-methylisocitrate dehydratase: acnA (PS060_07950).
3) cis-Aconitate <=> Isocitrate. Isocitrate <=> cis-Aconitate + H2O (R01900, EC 4.2.1.3). Catalysed by aconitate hydratase A / 2-methylisocitrate dehydratase: acnA.
4) Isocitrate <=> Glyoxylate. Isocitrate <=> Succinate + Glyoxylate (R00479, EC 4.1.3.1). Catalysed by isocitrate/methylisocitrate lyase: PS060_14740.
5) Acetyl-CoA + Glyoxylate <=> (S)-Malate. (S)-Malate + CoA <=> Acetyl-CoA + H2O + Glyoxylate (R00472, EC 2.3.3.9). Catalysed by malate synthase: PS060_16790.
6) (S)-Malate <=> Oxaloacetate. (S)-Malate + NAD+ <=> Oxaloacetate + NADH + H+ (R00342, EC 1.1.1.37). Catalysed by malate dehydrogenase: mdh (PS060_12250).

[Reaction sequence 4 (genes listed for only part of it)]
1) Geranylgeranyl diphosphate <=> Prephytoene diphosphate. 2 Geranylgeranyl diphosphate <=> Diphosphate + Prephytoene diphosphate (R02065, EC 2.5.1.32). Catalysed by 15-cis-phytoene synthase: PS060_08925.
2) Prephytoene diphosphate <=> 15-cis-Phytoene. Prephytoene diphosphate <=> Diphosphate + 15-cis-Phytoene (R04218, EC 2.5.1.32). Catalysed by 15-cis-phytoene synthase: PS060_08925.
3) 15-cis-Phytoene <=> 15,9'-dicis-Phytofluene. Reaction R09653.
4) 15,9'-dicis-Phytofluene <=> 9,15,9'-tricis-zeta-Carotene. Reaction R09654.
5) 9,15,9'-tricis-zeta-Carotene <=> 9,9'-dicis-zeta-Carotene. Reaction R09655.
6) 9,9'-dicis-zeta-Carotene <=> 7,9,9'-tricis-Neurosporene. Reaction R09656.
7) 7,9,9'-tricis-Neurosporene <=> 7,9,7',9'-tetracis-Lycopene. Reaction R09658.
8) 7,9,7',9'-tetracis-Lycopene <=> Lycopene. Reaction R07512.
9) From the product of step 2: 15-cis-Phytoene <=> all-trans-Phytofluene. 15-cis-Phytoene + Acceptor <=> all-trans-Phytofluene + Reduced acceptor (R09692, EC 1.3.99.28, 1.3.99.29, 1.3.99.31). Catalysed by phytoene desaturase: PS060_08940.
10) all-trans-Phytofluene <=> all-trans-zeta-Carotene. all-trans-Phytofluene + Acceptor <=> all-trans-zeta-Carotene + Reduced acceptor (R04787, EC 1.3.99.28, 1.3.99.29, 1.3.99.31). Catalysed by phytoene desaturase: PS060_08940.
11) all-trans-zeta-Carotene <=> all-trans-Neurosporene. all-trans-zeta-Carotene + Reduced acceptor + Oxygen <=> all-trans-Neurosporene + 2 H2O + Acceptor (R04798, EC 1.3.99.26, 1.3.99.28, 1.3.99.31). Catalysed by phytoene desaturase: PS060_08940.
12) all-trans-Neurosporene <=> Lycopene. all-trans-Neurosporene + Reduced acceptor + Oxygen <=> Lycopene + Acceptor + 2 H2O (R04800, EC 1.3.99.26, 1.3.99.31). Catalysed by phytoene desaturase: PS060_08940.

[Reaction sequence 5]
1) Lycopene <=> 1-Hydroxy-1,2-dihydrolycopene. Lycopene + H2O <=> 1-Hydroxy-1,2-dihydrolycopene (R07519, EC 4.2.1.131). Catalysed by carotenoid 1,2-hydratase: PS060_01670.
2) 1-Hydroxy-1,2-dihydrolycopene <=> 3,4-Dehydrorhodopin. 1-Hydroxy-1,2-dihydrolycopene + Acceptor <=> 3,4-Dehydrorhodopin + Reduced acceptor (R07520, EC 1.3.99.27). Catalysed by 1-hydroxycarotenoid 3,4-desaturase: crtI (PS060_01675).
3) 3,4-Dehydrorhodopin <=> Anhydrorhodovibrin. 3,4-Dehydrorhodopin + S-Adenosyl-L-methionine <=> Anhydrorhodovibrin + S-Adenosyl-L-homocysteine (R07521, EC 2.1.1.210). Catalysed by demethylspheroidene O-methyltransferase: PS060_01680.
4) Anhydrorhodovibrin <=> Rhodovibrin. Anhydrorhodovibrin + H2O <=> Rhodovibrin (R07522, EC 4.2.1.131). Catalysed by carotenoid 1,2-hydratase: PS060_01670.
5) Rhodovibrin <=> Hydroxyspirilloxanthin (R07523, EC 1.3.99.27). Catalysed by 1-hydroxycarotenoid 3,4-desaturase: crtI.
6) Hydroxyspirilloxanthin <=> Spirilloxanthin. Hydroxyspirilloxanthin + S-Adenosyl-L-methionine <=> Spirilloxanthin + S-Adenosyl-L-homocysteine (R07524, EC 2.1.1.210). Catalysed by demethylspheroidene O-methyltransferase: PS060_01680.

[Reaction sequence 6 (genes listed for only part of it)]
1) Phosphoenolpyruvate + D-Erythrose 4-phosphate <=> 2-Dehydro-3-deoxy-D-arabino-heptonate 7-phosphate. Phosphoenolpyruvate + D-Erythrose 4-phosphate + H2O <=> 2-Dehydro-3-deoxy-D-arabino-heptonate 7-phosphate + Orthophosphate (R01826, EC 2.5.1.54). Catalysed by 3-deoxy-7-phosphoheptulonate synthase: PS060_16295.
2) 2-Dehydro-3-deoxy-D-arabino-heptonate 7-phosphate <=> 3-Dehydroquinate. 2-Dehydro-3-deoxy-D-arabino-heptonate 7-phosphate <=> 3-Dehydroquinate + Orthophosphate (R03083, EC 4.2.3.4). Catalysed by 3-dehydroquinate synthase: aroB (PS060_15150).
3) 3-Dehydroquinate <=> 3-Dehydroshikimate. Reaction R03084.
4) 3-Dehydroshikimate <=> Shikimate. Reaction R02413.
5) Shikimate <=> Shikimate 3-phosphate. Reaction R02412.
6) Shikimate 3-phosphate <=> 5-O-(1-Carboxyvinyl)-3-phosphoshikimate. Phosphoenolpyruvate + Shikimate 3-phosphate <=> Orthophosphate + 5-O-(1-Carboxyvinyl)-3-phosphoshikimate (R03460, EC 2.5.1.19). Catalysed by 3-phosphoshikimate 1-carboxyvinyltransferase: aroA (PS060_12675).
7) 5-O-(1-Carboxyvinyl)-3-phosphoshikimate <=> Chorismate. 5-O-(1-Carboxyvinyl)-3-phosphoshikimate <=> Chorismate + Orthophosphate (R01714, EC 4.2.3.5). Catalysed by chorismate synthase: aroC (PS060_07920).

[Reaction sequence 7 (genes listed for only part of it)]
1) Chorismate <=> Anthranilate. Chorismate + Ammonia <=> Anthranilate + Pyruvate + H2O (R00985, EC 4.1.3.27). Catalysed by anthranilate synthase component I: PS060_14310. Alternatively: Chorismate + L-Glutamine <=> Anthranilate + Pyruvate + L-Glutamate (R00986, EC 4.1.3.27). Catalysed by anthranilate synthase component I: PS060_14310.
2) Anthranilate <=> N-(5-Phospho-D-ribosyl)anthranilate. Reaction R01073.
3) N-(5-Phospho-D-ribosyl)anthranilate <=> 1-(2-Carboxyphenylamino)-1-deoxy-D-ribulose 5-phosphate. Reaction R03509.
4) 1-(2-Carboxyphenylamino)-1-deoxy-D-ribulose 5-phosphate <=> Indoleglycerol phosphate. 1-(2-Carboxyphenylamino)-1-deoxy-D-ribulose 5-phosphate <=> Indoleglycerol phosphate + CO2 + H2O (R03508, EC 4.1.1.48). Catalysed by indole-3-glycerol phosphate synthase: trpC (PS060_14330).
5) Indoleglycerol phosphate <=> L-Tryptophan. L-Serine + Indoleglycerol phosphate <=> L-Tryptophan + D-Glyceraldehyde 3-phosphate + H2O (R02722, EC 4.2.1.20). Catalysed by tryptophan synthase alpha chain: trpA (PS060_12535).

[Reaction sequence 8]
1) 3-Methyl-2-oxobutanoic acid + Acetyl-CoA <=> alpha-Isopropylmalate. alpha-Isopropylmalate + CoA <=> Acetyl-CoA + 3-Methyl-2-oxobutanoic acid + H2O (R01213, EC 2.3.3.13). Catalysed by 2-isopropylmalate synthase: leuA (PS060_13365).
2) alpha-Isopropylmalate <=> (2R,3S)-3-Isopropylmalate. alpha-Isopropylmalate <=> 2-Isopropylmaleate + H2O (R03968, EC 4.2.1.33). Catalysed by 3-isopropylmalate/(R)-2-methylmalate dehydratase large subunit: PS060_00755, leuC (PS060_01345); 3-isopropylmalate/(R)-2-methylmalate dehydratase small subunit: leuD (PS060_00760), leuD (PS060_01360). Then: (2R,3S)-3-Isopropylmalate <=> 2-Isopropylmaleate + H2O (R04001, EC 4.2.1.33). Catalysed by 3-isopropylmalate/(R)-2-methylmalate dehydratase large subunit: PS060_00755, leuC; 3-isopropylmalate/(R)-2-methylmalate dehydratase small subunit: leuD.
3) (2R,3S)-3-Isopropylmalate => 4-Methyl-2-oxopentanoate. (2R,3S)-3-Isopropylmalate + NAD+ <=> (2S)-2-Isopropyl-3-oxosuccinate + NADH + H+ (R04426, EC 1.1.1.85). Catalysed by 3-isopropylmalate dehydrogenase: leuB (PS060_11940). Then: 4-Methyl-2-oxopentanoate + CO2 <=> (2S)-2-Isopropyl-3-oxosuccinate (R01652). Non-enzymatic.

[Reaction sequence 9]
1) D-Glucose 1-phosphate <=> dTDP-glucose. dTTP + D-Glucose 1-phosphate <=> Diphosphate + dTDP-glucose (R02328, EC 2.7.7.24). Catalysed by glucose-1-phosphate thymidylyltransferase: rfbA (PS060_03385).
2) dTDP-glucose <=> dTDP-4-oxo-6-deoxy-D-glucose. dTDP-glucose <=> dTDP-4-oxo-6-deoxy-D-glucose + H2O (R06513, EC 4.2.1.46). Catalysed by dTDP-glucose 4,6-dehydratase: rfbB (PS060_03370).
3) dTDP-4-oxo-6-deoxy-D-glucose <=> dTDP-4-dehydro-beta-L-rhamnose (R06514, EC 5.1.3.13). Catalysed by dTDP-4-dehydrorhamnose 3,5-epimerase: rfbC (PS060_03380).
4) dTDP-4-dehydro-beta-L-rhamnose <=> dTDP-L-rhamnose. dTDP-L-rhamnose + NADP+ <=> dTDP-4-dehydro-beta-L-rhamnose + NADPH + H+ (R02777, EC 1.1.1.133). Catalysed by dTDP-4-dehydrorhamnose reductase: rfbD (PS060_03375).

[Reaction sequence 10]
1) beta-Carotene <=> Echinenone. beta-Carotene + 2 Reduced acceptor + 2 Oxygen <=> Echinenone + 2 Acceptor + 3 H2O (R05345, EC 1.14.99.63). Catalysed by beta-carotene/zeaxanthin 4-ketolase: PS060_01320.
2) Echinenone <=> Canthaxanthin. Echinenone + 2 Reduced acceptor + 2 Oxygen <=> Canthaxanthin + 2 Acceptor + 3 H2O (R07563, EC 1.14.99.63). Catalysed by beta-carotene/zeaxanthin 4-ketolase: PS060_01320.
3) Canthaxanthin <=> Phoenicoxanthin. Canthaxanthin + 2 Reduced ferredoxin + H+ + Oxygen <=> Phoenicoxanthin + 2 Oxidized ferredoxin + H2O (R07568, EC 1.14.15.24). Catalysed by beta-carotene 3-hydroxylase: PS060_01315.
4) Phoenicoxanthin <=> Astaxanthin. Phoenicoxanthin + 2 Reduced ferredoxin + H+ + Oxygen <=> Astaxanthin + 2 Oxidized ferredoxin + H2O (R07572, EC 1.14.15.24). Catalysed by beta-carotene 3-hydroxylase: PS060_01315.

[Reaction sequence 11]
1) Lycopene <=> gamma-Carotene (R05341, EC 5.5.1.19). Catalysed by lycopene beta-cyclase: crtY (PS060_08945).
2) gamma-Carotene <=> beta-Carotene (R03824, EC 5.5.1.19). Catalysed by lycopene beta-cyclase: crtY.
3) beta-Carotene <=> beta-Cryptoxanthin. beta-Carotene + 2 Reduced ferredoxin + H+ + Oxygen <=> beta-Cryptoxanthin + 2 Oxidized ferredoxin + H2O (R07558, EC 1.14.15.24). Catalysed by beta-carotene 3-hydroxylase: PS060_01315.
4) beta-Cryptoxanthin <=> Zeaxanthin. beta-Cryptoxanthin + 2 Reduced ferredoxin + H+ + Oxygen <=> Zeaxanthin + 2 Oxidized ferredoxin + H2O (R07559, EC 1.14.15.24). Catalysed by beta-carotene 3-hydroxylase: PS060_01315.

[Reaction sequence 12 (genes listed for only part of it)]
1) L-Aspartate <=> 4-Phospho-L-aspartate. Reaction R00480.
2) 4-Phospho-L-aspartate <=> L-Aspartate 4-semialdehyde. L-Aspartate 4-semialdehyde + Orthophosphate + NADP+ <=> 4-Phospho-L-aspartate + NADPH + H+ (R02291, EC 1.2.1.11). Catalysed by aspartate-semialdehyde dehydrogenase: PS060_12740.
3) L-Aspartate 4-semialdehyde <=> (2S,4S)-4-Hydroxy-2,3,4,5-tetrahydrodipicolinate. L-Aspartate 4-semialdehyde + Pyruvate <=> (2S,4S)-4-Hydroxy-2,3,4,5-tetrahydrodipicolinate + H2O (R10147, EC 4.3.3.7). Catalysed by 4-hydroxy-tetrahydrodipicolinate synthase: dapA (PS060_12405).
4) (2S,4S)-4-Hydroxy-2,3,4,5-tetrahydrodipicolinate <=> 2,3,4,5-Tetrahydrodipicolinate. 2,3,4,5-Tetrahydrodipicolinate + NAD+ + H2O <=> (2S,4S)-4-Hydroxy-2,3,4,5-tetrahydrodipicolinate + NADH + H+ (R04198, EC 1.17.1.8). Catalysed by 4-hydroxy-tetrahydrodipicolinate reductase: dapB (PS060_02875). Alternatively: 2,3,4,5-Tetrahydrodipicolinate + NADP+ + H2O <=> (2S,4S)-4-Hydroxy-2,3,4,5-tetrahydrodipicolinate + NADPH + H+ (R04199, EC 1.17.1.8). Catalysed by 4-hydroxy-tetrahydrodipicolinate reductase: dapB.
5) 2,3,4,5-Tetrahydrodipicolinate <=> LL-2,6-Diaminoheptanedioate. Reaction R07613.
6) LL-2,6-Diaminoheptanedioate <=> meso-2,6-Diaminoheptanedioate (R02735, EC 5.1.1.7). Catalysed by diaminopimelate epimerase: dapF (PS060_15965).
7) meso-2,6-Diaminoheptanedioate <=> L-Lysine. meso-2,6-Diaminoheptanedioate <=> L-Lysine + CO2 (R00451, EC 4.1.1.20). Catalysed by diaminopimelate decarboxylase: lysA (PS060_10565).

[Reaction sequence 13 (genes listed for only part of it)]
1) L-Glutamate <=> L-Glutamyl-tRNA(Glu). tRNA(Glu) + L-Glutamate + ATP <=> L-Glutamyl-tRNA(Glu) + Diphosphate + AMP (R05578, EC 6.1.1.17). Catalysed by glutamyl-tRNA synthetase: gltX (PS060_04220), gltX (PS060_14355).
2) L-Glutamyl-tRNA(Glu) <=> (S)-4-Amino-5-oxopentanoate. Reaction R04109.
3) (S)-4-Amino-5-oxopentanoate <=> 5-Aminolevulinate. Reaction R02272.
4) 5-Aminolevulinate <=> Porphobilinogen. 2 5-Aminolevulinate <=> Porphobilinogen + 2 H2O (R00036, EC 4.2.1.24). Catalysed by porphobilinogen synthase: hemB (PS060_05775).
5) Porphobilinogen <=> Hydroxymethylbilane. 4 Porphobilinogen + H2O <=> Hydroxymethylbilane + 4 Ammonia (R00084, EC 2.5.1.61). Catalysed by hydroxymethylbilane synthase: hemC (PS060_00015).
6) Hydroxymethylbilane <=> Uroporphyrinogen III. Reaction R03165.
7) Uroporphyrinogen III <=> Coproporphyrinogen III. Uroporphyrinogen III <=> Coproporphyrinogen III + 4 CO2 (R03197, EC 4.1.1.37). Catalysed by uroporphyrinogen decarboxylase: hemE (PS060_05645).
8) Coproporphyrinogen III <=> Protoporphyrinogen IX. Coproporphyrinogen III + Oxygen <=> Protoporphyrinogen IX + 2 CO2 + 2 H2O (R03220, EC 1.3.3.3). Catalysed by coproporphyrinogen III oxidase: hemF (PS060_09275).
9) Protoporphyrinogen IX => Protoporphyrin. Reaction R03222 or R09489 or R12605.
10) Protoporphyrin <=> Heme. Protoporphyrin + Fe2+ <=> Heme + 2 H+ (R00310, EC 4.98.1.1). Catalysed by protoporphyrin/coproporphyrin ferrochelatase: hemH (PS060_07480).

[Reaction sequence 14 (genes listed for only part of it)]
1) D-Glyceraldehyde 3-phosphate + Pyruvate <=> 1-Deoxy-D-xylulose 5-phosphate. Pyruvate + D-Glyceraldehyde 3-phosphate <=> 1-Deoxy-D-xylulose 5-phosphate + CO2 (R05636, EC 2.2.1.7). Catalysed by 1-deoxy-D-xylulose-5-phosphate synthase: dxs (PS060_05260).
2) 1-Deoxy-D-xylulose 5-phosphate <=> 2-C-Methyl-D-erythritol 4-phosphate. 2-C-Methyl-D-erythritol 4-phosphate + NADP+ <=> 1-Deoxy-D-xylulose 5-phosphate + NADPH + H+ (R05688, EC 1.1.1.267). Catalysed by 1-deoxy-D-xylulose-5-phosphate reductoisomerase: dxr (PS060_16070).
3) 2-C-Methyl-D-erythritol 4-phosphate <=> 4-(Cytidine 5'-diphospho)-2-C-methyl-D-erythritol. Reaction R05633.
4) 4-(Cytidine 5'-diphospho)-2-C-methyl-D-erythritol <=> 2-Phospho-4-(cytidine 5'-diphospho)-2-C-methyl-D-erythritol. Reaction R05634.
5) 2-Phospho-4-(cytidine 5'-diphospho)-2-C-methyl-D-erythritol <=> 2-C-Methyl-D-erythritol 2,4-cyclodiphosphate. Reaction R05637.
6) 2-C-Methyl-D-erythritol 2,4-cyclodiphosphate <=> 1-Hydroxy-2-methyl-2-butenyl 4-diphosphate. 2-C-Methyl-D-erythritol 2,4-cyclodiphosphate + 2 Reduced ferredoxin <=> 1-Hydroxy-2-methyl-2-butenyl 4-diphosphate + H2O + 2 Oxidized ferredoxin (R08689, EC 1.17.7.1). Catalysed by (E)-4-hydroxy-3-methylbut-2-enyl-diphosphate synthase: ispG (PS060_07990). Alternatively: 1-Hydroxy-2-methyl-2-butenyl 4-diphosphate + H2O + Oxidized flavodoxin <=> 2-C-Methyl-D-erythritol 2,4-cyclodiphosphate + Reduced flavodoxin (R10859, EC 1.17.7.3). Catalysed by (E)-4-hydroxy-3-methylbut-2-enyl-diphosphate synthase: ispG.
7) 1-Hydroxy-2-methyl-2-butenyl 4-diphosphate <=> Isopentenyl diphosphate. 1-Hydroxy-2-methyl-2-butenyl 4-diphosphate + 2 Reduced ferredoxin + 2 H+ <=> Isopentenyl diphosphate + 2 Oxidized ferredoxin + H2O (R05884, EC 1.17.7.4). Catalysed by 4-hydroxy-3-methylbut-2-en-1-yl diphosphate reductase: ispH (PS060_10030).
8) Isopentenyl diphosphate <=> Dimethylallyl diphosphate. Reaction R01123.

[Reaction sequence 15 (genes listed for only part of it)]
1) Ammonia <=> L-Glutamine. ATP + L-Glutamate + Ammonia <=> ADP + Orthophosphate + L-Glutamine (R00253, EC 6.3.1.2). Catalysed by glutamine synthetase: glnA (PS060_10135).
2) L-Glutamine <=> Carbamoyl phosphate. 2 ATP + L-Glutamine + HCO3- + H2O <=> 2 ADP + Orthophosphate + L-Glutamate + Carbamoyl phosphate (R00575, EC 6.3.5.5). Catalysed by carbamoyl-phosphate synthase large subunit: carB (PS060_13560); carbamoyl-phosphate synthase small subunit: carA (PS060_13550).
3) Carbamoyl phosphate <=> L-Citrulline. Carbamoyl phosphate + L-Ornithine <=> Orthophosphate + L-Citrulline (R01398, EC 2.1.3.3). Catalysed by ornithine carbamoyltransferase: argF (PS060_04960).
4) L-Citrulline <=> N-(L-Arginino)succinate. Reaction R01954.
5) N-(L-Arginino)succinate <=> L-Arginine. N-(L-Arginino)succinate <=> Fumarate + L-Arginine (R01086, EC 4.3.2.1). Catalysed by argininosuccinate lyase: argH (PS060_10575).
6) L-Arginine <=> CO2 + Ammonia. Reaction R13308.

[Reaction sequence 16 (genes listed for only part of it)]
1) L-Aspartate <=> 4-Phospho-L-aspartate. Reaction R00480.
2) 4-Phospho-L-aspartate <=> L-Aspartate 4-semialdehyde. Reaction R02291 (PS060_12740), as in step 2 of reaction sequence 12.
3) L-Aspartate 4-semialdehyde <=> L-Homoserine. Reaction R01773 or R01775.
4) L-Homoserine <=> O-Phospho-L-homoserine. ATP + L-Homoserine <=> ADP + O-Phospho-L-homoserine (R01771, EC 2.7.1.39). Catalysed by homoserine kinase type II: PS060_10025.
5) O-Phospho-L-homoserine <=> L-Threonine. O-Phospho-L-homoserine + H2O <=> L-Threonine + Orthophosphate (R01466, EC 4.2.3.1). Catalysed by threonine synthase: thrC (PS060_11225).

[Reaction sequence 17 (genes listed for only part of it)]
1) D-Glucose 1-phosphate <=> ADP-glucose. ATP + D-Glucose 1-phosphate <=> Diphosphate + ADP-glucose (R00948, EC 2.7.7.27). Catalysed by glucose-1-phosphate adenylyltransferase: glgC (PS060_04200).
2) ADP-glucose <=> Amylose. ADP-glucose + Amylose <=> ADP + Amylose (R02421, EC 2.4.1.21). Catalysed by starch synthase: glgA (PS060_04205).
3) Amylose <=> Starch (R02110, EC 2.4.1.18). Catalysed by 1,4-alpha-glucan branching enzyme: glgB (PS060_04195).
4) Starch <=> Maltodextrin. Reaction R11261.
5) Maltodextrin <=> 1-alpha-D-[(1->4)-alpha-D-Glucosyl](n-1)-alpha-D-glucopyranoside. Reaction R01824.
6) 1-alpha-D-[(1->4)-alpha-D-Glucosyl](n-1)-alpha-D-glucopyranoside <=> alpha,alpha-Trehalose. Reaction R11256.

[Reaction sequence 18 (genes listed for only part of it)]
1) Lycopene <=> gamma-Carotene. Reaction R05341 (crtY), as in step 1 of reaction sequence 11.
2) gamma-Carotene <=> 1'-Hydroxy-gamma-carotene. gamma-Carotene + H2O <=> 1'-Hydroxy-gamma-carotene (R07516, EC 4.2.1.131). Catalysed by carotenoid 1,2-hydratase: PS060_01670.
3) 1'-Hydroxy-gamma-carotene <=> 1'-Hydroxy-1',2'-dihydro-beta,psi-caroten-4'-one. Reaction R12752.
4) 1'-Hydroxy-1',2'-dihydro-beta,psi-caroten-4'-one <=> Thiothece-474. 1'-Hydroxy-1',2'-dihydro-beta,psi-caroten-4'-one + S-Adenosyl-L-methionine <=> Thiothece-474 + S-Adenosyl-L-homocysteine (R12753, EC 2.1.1.210). Catalysed by demethylspheroidene O-methyltransferase: PS060_01680.
5) Thiothece-474 <=> Okenone. Reaction R07849.

[Reaction sequence 19 (genes listed for only part of it)]
1) Lycopene <=> delta-Carotene. Reaction R06963.
2) delta-Carotene <=> alpha-Carotene (R06962, EC 5.5.1.19). Catalysed by lycopene beta-cyclase: crtY.
3) alpha-Carotene <=> Zeinoxanthin. alpha-Carotene + 2 Reduced ferredoxin + H+ + Oxygen <=> Zeinoxanthin + 2 Oxidized ferredoxin + H2O (R07530, EC 1.14.15.24). Catalysed by beta-carotene 3-hydroxylase: PS060_01315.
4) Zeinoxanthin <=> Lutein. Reaction R07531.

[Further reactions]
* Acetyl-CoA <=> Acetoacetyl-CoA. 2 Acetyl-CoA <=> CoA + Acetoacetyl-CoA (R00238, EC 2.3.1.9). Catalysed by acetyl-CoA C-acetyltransferase: PS060_06700, PS060_07785, PS060_07790, PS060_09945, PS060_14520, PS060_15375, PS060_15530.
* 2-Phosphoglycolate <=> Glycolate. 2-Phosphoglycolate + H2O <=> Glycolate + Orthophosphate (R01334, EC 3.1.3.18). Catalysed by phosphoglycolate phosphatase: PS060_02020, PS060_16670.
* Glycine <=> L-Serine. 5,10-Methylenetetrahydrofolate + Glycine + H2O <=> Tetrahydrofolate + L-Serine (R00945, EC 2.1.2.1). Catalysed by glycine hydroxymethyltransferase: PS060_13525.
* Hydroxypyruvate <=> D-Glycerate. D-Glycerate + NAD+ <=> Hydroxypyruvate + NADH + H+ (R01388, EC 1.1.1.26). Catalysed by glyoxylate reductase: PS060_14530.
* Glycine <=> Ammonia. Glycine + Tetrahydrofolate + NAD+ <=> 5,10-Methylenetetrahydrofolate + Ammonia + CO2 + NADH + H+ (R01221, EC 1.4.1.27). Catalysed by glycine cleavage system P protein (glycine dehydrogenase) subunit 1: gcvPA (PS060_08365); glycine cleavage system P protein (glycine dehydrogenase) subunit 2: gcvPB (PS060_08370); dihydrolipoyl dehydrogenase: lpdA (PS060_12225), lpdA (PS060_14060), PS060_15870; glycine cleavage system T protein (aminomethyltransferase): gcvT (PS060_08350); glycine cleavage system H protein: gcvH (PS060_08355).
* GTP <=> 2,5-Diamino-6-(5-phospho-D-ribosylamino)pyrimidin-4(3H)-one. GTP + 4 H2O <=> Formate + 2,5-Diamino-6-(5-phospho-D-ribosylamino)pyrimidin-4(3H)-one + 2 Orthophosphate (R00425, EC 3.5.4.25). Catalysed by GTP cyclohydrolase II: ribA (PS060_06740); 3,4-dihydroxy 2-butanone 4-phosphate synthase / GTP cyclohydrolase II: ribB (PS060_13625).
* 2,5-Diamino-6-(5-phospho-D-ribosylamino)pyrimidin-4(3H)-one <=> 5-Amino-6-(5'-phosphoribosylamino)uracil. 2,5-Diamino-6-(5-phospho-D-ribosylamino)pyrimidin-4(3H)-one + H2O <=> 5-Amino-6-(5'-phosphoribosylamino)uracil + Ammonia (R03459, EC 3.5.4.26). Catalysed by diaminohydroxyphosphoribosylaminopyrimidine deaminase / 5-amino-6-(5-phosphoribosylamino)uracil reductase: ribD (PS060_02615).
* 5-Amino-6-(5'-phosphoribosylamino)uracil <=> 5-Amino-6-(5'-phospho-D-ribitylamino)uracil. 5-Amino-6-(5'-phospho-D-ribitylamino)uracil + NADP+ <=> 5-Amino-6-(5'-phosphoribosylamino)uracil + NADPH + H+ (R03458, EC 1.1.1.193). Catalysed by diaminohydroxyphosphoribosylaminopyrimidine deaminase / 5-amino-6-(5-phosphoribosylamino)uracil reductase: ribD.
* D-Ribulose 5-phosphate <=> L-3,4-Dihydroxybutan-2-one 4-phosphate. D-Ribulose 5-phosphate <=> L-3,4-Dihydroxybutan-2-one 4-phosphate + Formate (R07281, EC 4.1.99.12). Catalysed by 3,4-dihydroxy 2-butanone 4-phosphate synthase / GTP cyclohydrolase II: ribB.
* 5-Amino-6-(1-D-ribitylamino)uracil + L-3,4-Dihydroxybutan-2-one 4-phosphate <=> 6,7-Dimethyl-8-(D-ribityl)lumazine. 5-Amino-6-(1-D-ribitylamino)uracil + L-3,4-Dihydroxybutan-2-one 4-phosphate <=> 6,7-Dimethyl-8-(D-ribityl)lumazine + 2 H2O + Orthophosphate (R04457, EC 2.5.1.78). Catalysed by 6,7-dimethyl-8-ribityllumazine synthase: ribH (PS060_13620).
* 4-Hydroxybenzoate + all-trans-Polyprenyl diphosphate <=> 4-Hydroxy-3-polyprenylbenzoate. all-trans-Polyprenyl diphosphate + 4-Hydroxybenzoate <=> 4-Hydroxy-3-polyprenylbenzoate + Diphosphate (R05000, EC 2.5.1.39). Catalysed by 4-hydroxybenzoate polyprenyltransferase: ubiA (PS060_11370).
* 2-Polyprenyl-6-hydroxyphenol <=> 2-Polyprenyl-6-methoxyphenol. 2-Polyprenyl-6-hydroxyphenol + S-Adenosyl-L-methionine <=> 2-Polyprenyl-6-methoxyphenol + S-Adenosyl-L-homocysteine (R08769, EC 2.1.1.222). Catalysed by 2-polyprenyl-6-hydroxyphenyl methylase / 3-demethylubiquinone-9 3-methyltransferase: ubiG (PS060_03565).
* 3-Demethylubiquinol <=> Ubiquinol. S-Adenosyl-L-methionine + 3-Demethylubiquinol <=> S-Adenosyl-L-homocysteine + Ubiquinol (R12657, EC 2.1.1.64). Catalysed by 2-polyprenyl-6-hydroxyphenyl methylase / 3-demethylubiquinone-9 3-methyltransferase: ubiG.
* D-Fructose 6-phosphate <=> D-Mannose 6-phosphate. D-Mannose 6-phosphate <=> D-Fructose 6-phosphate (R00772, EC 5.3.1.8). Catalysed by mannose-6-phosphate isomerase: PS060_03240, PS060_07365; mannose-1-phosphate guanylyltransferase / mannose-6-phosphate isomerase: PS060_03235.
* D-Mannose 6-phosphate <=> D-Mannose 1-phosphate (R01818, EC 5.4.2.8). Catalysed by phosphomannomutase: PS060_04435.
* D-Mannose 1-phosphate <=> GDP-mannose. GTP + D-Mannose 1-phosphate <=> Diphosphate + GDP-mannose (R00885, EC 2.7.7.13). Catalysed by mannose-1-phosphate guanylyltransferase / mannose-6-phosphate isomerase: PS060_03235.
* Glycine <=> 5-Aminolevulinate. Succinyl-CoA + Glycine <=> 5-Aminolevulinate + CoA + CO2 (R00830, EC 2.3.1.37). Catalysed by 5-aminolevulinate synthase: hemA (PS060_01825), hemA (PS060_15315).
* Uroporphyrinogen III <=> Precorrin 2. 2 S-Adenosyl-L-methionine + Uroporphyrinogen III <=> 2 S-Adenosyl-L-homocysteine + Precorrin 2 (R03194, EC 2.1.1.107). Catalysed by uroporphyrin-III C-methyltransferase: cobA (PS060_10425).
* Indoleglycerol phosphate <=> Indole. Indoleglycerol phosphate <=> Indole + D-Glyceraldehyde 3-phosphate (R02340, EC 4.2.1.20). Catalysed by tryptophan synthase alpha chain: trpA.
* L-Methionine <=> S-Adenosyl-L-methionine. Orthophosphate + Diphosphate + S-Adenosyl-L-methionine <=> ATP + L-Methionine + H2O (R00177, EC 2.5.1.6). Catalysed by S-adenosylmethionine synthetase: metK (PS060_06230).
* 3-Methyl-2-oxobutanoic acid <=> 2-Dehydropantoate. 5,10-Methylenetetrahydrofolate + 3-Methyl-2-oxobutanoic acid + H2O <=> Tetrahydrofolate + 2-Dehydropantoate (R01226, EC 2.1.2.11). Catalysed by 3-methyl-2-oxobutanoate hydroxymethyltransferase: panB (PS060_14700).
* (R)-Pantoate + beta-Alanine <=> Pantothenate. ATP + (R)-Pantoate + beta-Alanine <=> AMP + Diphosphate + Pantothenate (R02473, EC 6.3.2.1). Catalysed by pantoate--beta-alanine ligase: panC (PS060_04450).
* Phenylpyruvate <=> L-Phenylalanine. L-Phenylalanine + 2-Oxoglutarate <=> Phenylpyruvate + L-Glutamate (R00694, EC 2.6.1.57). Catalysed by aromatic-amino-acid transaminase: PS060_02635.
* Prephenate <=> L-Arogenate. Oxaloacetate + L-Arogenate <=> L-Aspartate + Prephenate (R01731, EC 2.6.1.57). Catalysed by aromatic-amino-acid transaminase: PS060_02635.
* L-Histidine => Hercynine. L-Histidine + 3 S-Adenosyl-L-methionine + H+ <=> Hercynine + 3 S-Adenosyl-L-homocysteine (R01169, EC 2.1.1.44). Catalysed by L-histidine Nalpha-methyltransferase: egtD (PS060_16285).
* trans,trans-Farnesyl diphosphate <=> di-trans,poly-cis-Undecaprenyl diphosphate. trans,trans-Farnesyl diphosphate + 8 Isopentenyl diphosphate <=> di-trans,poly-cis-Undecaprenyl diphosphate + 8 Diphosphate (R06447, EC 2.5.1.31). Catalysed by undecaprenyl diphosphate synthase: uppS (PS060_16080).
* Acyl-carrier protein + Malonyl-CoA <=> Malonyl-[acyl-carrier protein]. Malonyl-CoA + Acyl-carrier protein <=> CoA + Malonyl-[acyl-carrier protein] (R01626, EC 2.3.1.39). Catalysed by [acyl-carrier-protein] S-malonyltransferase: PS060_12860.

This pathway is Biosynthesis of secondary metabolites - Erythrobacter sp. BLCC-B19.
KEGG pathway erq01110
Class: Pathway map
